Pathway: Carbon metabolism - Chitinophaga pinensis
KEGG pathway cpi01200
Organism: Chitinophaga pinensis (Prokaryotes > Bacteria > Bacteroidota > Chitinophaga)
Projected from a reference pathway through KEGG orthologs, so not all of it need apply to this organism.
Class: Pathway map

Carbon metabolism is the most basic aspect of life. This map presents an overall view of central carbon metabolism, where the number of carbons is shown for each compound denoted by a circle, excluding a cofactor (CoA, CoM, THF, or THMPT) that is replaced by an asterisk. The map contains carbon utilization pathways of glycolysis (map00010), pentose phosphate pathway (map00030), and citrate cycle (map00020), and six known carbon fixation pathways (map00710 and map00720) as well as some pathways of methane metabolism (map00680). The six carbon fixation pathways are: (1) reductive pentose phosphate cycle (Calvin cycle) in plants and cyanobacteria that perform oxygenic photosynthesis, (2) reductive citrate cycle in photosynthetic green sulfur bacteria and some chemolithoautotrophs, (3) 3-hydroxypropionate bi-cycle in photosynthetic green nonsulfur bacteria, two variants of 4-hydroxybutyrate pathways in Crenarchaeota called (4) hydroxypropionate-hydroxybutyrate cycle and (5) dicarboxylate-hydroxybutyrate cycle, and (6) reductive acetyl-CoA pathway in methanogenic bacteria.

[Pentose phosphate pathway (Pentose phosphate cycle) (module M00004, complete in this genome)]
Step 1: beta-D-Glucose 6-phosphate => D-Glucono-1,5-lactone 6-phosphate. beta-D-Glucose 6-phosphate + NADP+ <=> D-Glucono-1,5-lactone 6-phosphate + NADPH + H+ (R02736, EC 1.1.1.363, 1.1.1.49). Catalysed by glucose-6-phosphate 1-dehydrogenase: Cpin_1481. Alternatively: beta-D-Glucose 6-phosphate + NAD+ <=> D-Glucono-1,5-lactone 6-phosphate + NADH + H+ (R10907, EC 1.1.1.363). Catalysed by glucose-6-phosphate 1-dehydrogenase: Cpin_1481.
Step 2: D-Glucono-1,5-lactone 6-phosphate => 6-Phospho-D-gluconate. D-Glucono-1,5-lactone 6-phosphate + H2O <=> 6-Phospho-D-gluconate (R02035, EC 3.1.1.31). Catalysed by 6-phosphogluconolactonase: Cpin_1482; 6-phosphogluconolactonase: Cpin_0750, Cpin_5526.
Step 3: 6-Phospho-D-gluconate => D-Ribulose 5-phosphate. 6-Phospho-D-gluconate + NADP+ <=> D-Ribulose 5-phosphate + CO2 + NADPH + H+ (R01528, EC 1.1.1.44). Catalysed by 6-phosphogluconate dehydrogenase: Cpin_1480. Alternatively: 6-Phospho-D-gluconate + NAD+ <=> D-Ribulose 5-phosphate + CO2 + NADH + H+ (R10221, EC 1.1.1.343). Catalysed by 6-phosphogluconate dehydrogenase: Cpin_1480.
Step 4: D-Ribulose 5-phosphate <=> D-Xylulose 5-phosphate (R01529, EC 5.1.3.1). Catalysed by ribulose-phosphate 3-epimerase: Cpin_5433.
Step 5: From the product of step 3: D-Ribulose 5-phosphate <=> D-Ribose 5-phosphate. D-Ribose 5-phosphate <=> D-Ribulose 5-phosphate (R01056, EC 5.3.1.6). Catalysed by ribose 5-phosphate isomerase A: Cpin_0762, Cpin_4587; ribose 5-phosphate isomerase B: Cpin_1019.
Step 6: D-Ribose 5-phosphate + D-Xylulose 5-phosphate <=> Sedoheptulose 7-phosphate + D-Glyceraldehyde 3-phosphate. Sedoheptulose 7-phosphate + D-Glyceraldehyde 3-phosphate <=> D-Ribose 5-phosphate + D-Xylulose 5-phosphate (R01641, EC 2.2.1.1). Catalysed by transketolase: Cpin_0183, Cpin_0391.
Step 7: Sedoheptulose 7-phosphate + D-Glyceraldehyde 3-phosphate <=> D-Erythrose 4-phosphate + D-Fructose 6-phosphate (R08575, EC 2.2.1.2). Catalysed by transaldolase: Cpin_1679.
Step 8: D-Erythrose 4-phosphate + D-Xylulose 5-phosphate <=> D-Fructose 6-phosphate + D-Glyceraldehyde 3-phosphate. D-Fructose 6-phosphate + D-Glyceraldehyde 3-phosphate <=> D-Erythrose 4-phosphate + D-Xylulose 5-phosphate (R01067, EC 2.2.1.1). Catalysed by transketolase: Cpin_0183, Cpin_0391.
Step 9: D-Fructose 6-phosphate <=> alpha-D-Glucose 6-phosphate. alpha-D-Glucose 6-phosphate <=> D-Fructose 6-phosphate (R13199, EC 5.3.1.9). Catalysed by glucose-6-phosphate isomerase: Cpin_5494.
Step 10: alpha-D-Glucose 6-phosphate <=> beta-D-Glucose 6-phosphate (R02739, EC 5.3.1.9). Catalysed by glucose-6-phosphate isomerase: Cpin_5494.

[Glycolysis (Embden-Meyerhof pathway), glucose => pyruvate (module M00001, complete in this genome)]
Step 1: alpha-D-Glucose => alpha-D-Glucose 6-phosphate. ATP + alpha-D-Glucose <=> ADP + alpha-D-Glucose 6-phosphate (R01786, EC 2.7.1.2). Catalysed by glucokinase: Cpin_6562. Alternatively: Polyphosphate + alpha-D-Glucose <=> Polyphosphate + alpha-D-Glucose 6-phosphate (R02189, EC 2.7.1.63). Catalysed by polyphosphate glucokinase: Cpin_4521.
Step 2: alpha-D-Glucose 6-phosphate <=> D-Fructose 6-phosphate. Reaction R13199 (Cpin_5494), as in step 9 of module M00004.
Step 3: D-Fructose 6-phosphate => D-Fructose 1,6-bisphosphate. ATP + D-Fructose 6-phosphate <=> ADP + D-Fructose 1,6-bisphosphate (R00756, EC 2.7.1.11). Catalysed by 6-phosphofructokinase 1: Cpin_2322.
Step 4: D-Fructose 1,6-bisphosphate <=> Glycerone phosphate + D-Glyceraldehyde 3-phosphate (R01068, EC 4.1.2.13). Catalysed by fructose-bisphosphate aldolase, class II: Cpin_3665; fructose-bisphosphate aldolase, class I: Cpin_2203.
Step 5: Glycerone phosphate <=> D-Glyceraldehyde 3-phosphate. D-Glyceraldehyde 3-phosphate <=> Glycerone phosphate (R01015, EC 5.3.1.1). Catalysed by triosephosphate isomerase (TIM): Cpin_6209.
Step 6: D-Glyceraldehyde 3-phosphate <=> 3-Phospho-D-glyceroyl phosphate. D-Glyceraldehyde 3-phosphate + Orthophosphate + NAD+ <=> 3-Phospho-D-glyceroyl phosphate + NADH + H+ (R01061, EC 1.2.1.12). Catalysed by glyceraldehyde 3-phosphate dehydrogenase (phosphorylating): Cpin_1397, Cpin_5513.
Step 7: 3-Phospho-D-glyceroyl phosphate <=> 3-Phospho-D-glycerate. ATP + 3-Phospho-D-glycerate <=> ADP + 3-Phospho-D-glyceroyl phosphate (R01512, EC 2.7.2.3). Catalysed by phosphoglycerate kinase: Cpin_1398.
Step 8: 3-Phospho-D-glycerate <=> 2-Phospho-D-glycerate. 2-Phospho-D-glycerate <=> 3-Phospho-D-glycerate (R01518, EC 5.4.2.12). Catalysed by 2,3-bisphosphoglycerate-independent phosphoglycerate mutase: Cpin_0475.
Step 9: 2-Phospho-D-glycerate <=> Phosphoenolpyruvate. 2-Phospho-D-glycerate <=> Phosphoenolpyruvate + H2O (R00658, EC 4.2.1.11). Catalysed by enolase 1/2/3: Cpin_1162.
Step 10: Phosphoenolpyruvate => Pyruvate. ATP + Pyruvate <=> ADP + Phosphoenolpyruvate (R00200, EC 2.7.1.40). Catalysed by pyruvate kinase: Cpin_2321.

[Citrate cycle (TCA cycle, Krebs cycle) (module M00009, complete in this genome)]
Step 1: Acetyl-CoA + Oxaloacetate <=> Citrate. Citrate + CoA <=> Acetyl-CoA + H2O + Oxaloacetate (R00351, EC 2.3.3.1). Catalysed by citrate synthase: Cpin_6916.
Step 2: Citrate => Isocitrate. Citrate <=> cis-Aconitate + H2O (R01325, EC 4.2.1.3). Catalysed by aconitate hydratase: Cpin_2016; aconitate hydratase 2 / 2-methylisocitrate dehydratase: Cpin_2074. Then: Isocitrate <=> cis-Aconitate + H2O (R01900, EC 4.2.1.3). Catalysed by aconitate hydratase: Cpin_2016; aconitate hydratase 2 / 2-methylisocitrate dehydratase: Cpin_2074. Alternatively: Citrate <=> Isocitrate (R01324, EC 4.2.1.3). Catalysed by aconitate hydratase: Cpin_2016; aconitate hydratase 2 / 2-methylisocitrate dehydratase: Cpin_2074.
Step 3: Isocitrate => 2-Oxoglutarate. Isocitrate + NADP+ <=> Oxalosuccinate + NADPH + H+ (R01899, EC 1.1.1.42). Catalysed by isocitrate dehydrogenase: Cpin_6591, Cpin_6592. Then: Oxalosuccinate <=> 2-Oxoglutarate + CO2 (R00268, EC 1.1.1.42). Catalysed by isocitrate dehydrogenase: Cpin_6591, Cpin_6592. Alternatively: Isocitrate + NADP+ <=> 2-Oxoglutarate + CO2 + NADPH + H+ (R00267, EC 1.1.1.42). Catalysed by isocitrate dehydrogenase: Cpin_6591, Cpin_6592.
Step 4: 2-Oxoglutarate + Enzyme N6-(lipoyl)lysine => [Dihydrolipoyllysine-residue succinyltransferase] S-succinyldihydrolipoyllysine. 2-Oxoglutarate + Thiamin diphosphate <=> 3-Carboxy-1-hydroxypropyl-ThPP + CO2 (R00621, EC 1.2.4.2). Catalysed by 2-oxoglutarate dehydrogenase E1 component: Cpin_6126, Cpin_6840. Then: 3-Carboxy-1-hydroxypropyl-ThPP + Enzyme N6-(lipoyl)lysine <=> [Dihydrolipoyllysine-residue succinyltransferase] S-succinyldihydrolipoyllysine + Thiamin diphosphate (R03316, EC 1.2.4.2). Catalysed by 2-oxoglutarate dehydrogenase E1 component: Cpin_6126, Cpin_6840. Alternatively: 2-Oxoglutarate + Enzyme N6-(lipoyl)lysine <=> [Dihydrolipoyllysine-residue succinyltransferase] S-succinyldihydrolipoyllysine + CO2 (R01700, EC 1.2.4.2). Catalysed by 2-oxoglutarate dehydrogenase E1 component: Cpin_6126, Cpin_6840.
Step 5: [Dihydrolipoyllysine-residue succinyltransferase] S-succinyldihydrolipoyllysine => Succinyl-CoA + Enzyme N6-(dihydrolipoyl)lysine. Succinyl-CoA + Enzyme N6-(dihydrolipoyl)lysine <=> CoA + [Dihydrolipoyllysine-residue succinyltransferase] S-succinyldihydrolipoyllysine (R02570, EC 2.3.1.61). Catalysed by 2-oxoglutarate dehydrogenase E2 component (dihydrolipoamide succinyltransferase): Cpin_2331, Cpin_6839.
Step 6: Enzyme N6-(dihydrolipoyl)lysine => Enzyme N6-(lipoyl)lysine. Enzyme N6-(dihydrolipoyl)lysine + NAD+ <=> Enzyme N6-(lipoyl)lysine + NADH + H+ (R07618, EC 1.8.1.4). Catalysed by dihydrolipoyl dehydrogenase: Cpin_6263, Cpin_7124.
- Alternative to steps 4-5: 2-Oxoglutarate <=> Succinyl-CoA. 2 Reduced ferredoxin + Succinyl-CoA + CO2 + 2 H+ <=> 2 Oxidized ferredoxin + 2-Oxoglutarate + CoA (R01197, EC 1.2.7.11, 1.2.7.3). Catalysed by 2-oxoglutarate/2-oxoacid ferredoxin oxidoreductase subunit alpha: Cpin_1154; 2-oxoglutarate/2-oxoacid ferredoxin oxidoreductase subunit beta: Cpin_1031.
Step 7: Succinyl-CoA <=> Succinate. ATP + Succinate + CoA <=> ADP + Orthophosphate + Succinyl-CoA (R00405, EC 6.2.1.5). Catalysed by succinyl-CoA synthetase alpha subunit: Cpin_1213; succinyl-CoA synthetase beta subunit: Cpin_6602.
Step 8: Succinate <=> Fumarate. Quinone + Succinate <=> Hydroquinone + Fumarate (R02164, EC 1.3.5.1). Catalysed by succinate dehydrogenase flavoprotein subunit: Cpin_6535; succinate dehydrogenase iron-sulfur subunit: Cpin_6534; succinate dehydrogenase cytochrome b subunit: Cpin_6536.
Step 9: Fumarate <=> (S)-Malate. (S)-Malate <=> Fumarate + H2O (R01082, EC 4.2.1.2). Catalysed by fumarate hydratase, class II: Cpin_0238.
Step 10: (S)-Malate => Oxaloacetate. (S)-Malate + NAD+ <=> Oxaloacetate + NADH + H+ (R00342, EC 1.1.1.37). Catalysed by malate dehydrogenase: Cpin_1656. Alternatively: (S)-Malate + Quinone <=> Oxaloacetate + Hydroquinone (R00361, EC 1.1.5.4). Catalysed by malate dehydrogenase (quinone): Cpin_2378.

[Formaldehyde assimilation, ribulose monophosphate pathway (module M00345, complete in this genome)]
Step 1: D-Ribulose 5-phosphate + Formaldehyde <=> D-arabino-Hex-3-ulose 6-phosphate (R05338, EC 4.1.2.43). Catalysed by 3-hexulose-6-phosphate synthase: Cpin_5671.
Step 2: D-arabino-Hex-3-ulose 6-phosphate <=> D-Fructose 6-phosphate (R05339, EC 5.3.1.27). Catalysed by 6-phospho-3-hexuloisomerase: Cpin_5672.
Step 3: D-Fructose 6-phosphate => D-Fructose 1,6-bisphosphate. Reaction R00756 (Cpin_2322), as in step 3 of module M00001.
Step 4: D-Fructose 1,6-bisphosphate <=> D-Glyceraldehyde 3-phosphate. Reaction R01068 (Cpin_3665, Cpin_2203), as in step 4 of module M00001.

[Glycine cleavage system (module M00621, complete in this genome)]
Step 1: Glycine + Lipoylprotein <=> [Protein]-S8-aminomethyldihydrolipoyllysine + CO2 (R03425, EC 1.4.4.2). Catalysed by glycine cleavage system P protein (glycine dehydrogenase): Cpin_1950.
Step 2: [Protein]-S8-aminomethyldihydrolipoyllysine + Tetrahydrofolate <=> Dihydrolipoylprotein + 5,10-Methylenetetrahydrofolate + Ammonia (R04125, EC 2.1.2.10). Catalysed by glycine cleavage system T protein (aminomethyltransferase): Cpin_0599.
Step 3: Dihydrolipoylprotein => Lipoylprotein. Dihydrolipoylprotein + NAD+ <=> Lipoylprotein + NADH + H+ (R03815, EC 1.8.1.4). Catalysed by dihydrolipoyl dehydrogenase: Cpin_6263, Cpin_7124.
Step 4: From the substrate of step 2: Glycine + Tetrahydrofolate => Ammonia + 5,10-Methylenetetrahydrofolate. Glycine + Tetrahydrofolate + NAD+ <=> 5,10-Methylenetetrahydrofolate + Ammonia + CO2 + NADH + H+ (R01221, EC 1.4.1.27). Catalysed by glycine cleavage system P protein (glycine dehydrogenase): Cpin_1950; dihydrolipoyl dehydrogenase: Cpin_6263, Cpin_7124; glycine cleavage system T protein (aminomethyltransferase): Cpin_0599; glycine cleavage system H protein: Cpin_0436.

[Reductive pentose phosphate cycle (Calvin cycle) (module M00165, partly present)]
Step 1: CO2 + D-Ribulose 1,5-bisphosphate => 3-Phospho-D-glycerate. Reaction R00024. No gene is listed for this step.
Step 2: 3-Phospho-D-glycerate <=> 3-Phospho-D-glyceroyl phosphate. Reaction R01512 (Cpin_1398), as in step 7 of module M00001.
Step 3: 3-Phospho-D-glyceroyl phosphate <=> D-Glyceraldehyde 3-phosphate. Reaction R01061 (Cpin_1397, Cpin_5513), as in step 6 of module M00001.
Step 4: D-Glyceraldehyde 3-phosphate <=> Glycerone phosphate. Reaction R01015 (Cpin_6209), as in step 5 of module M00001.
Step 5: D-Glyceraldehyde 3-phosphate + Glycerone phosphate <=> D-Fructose 1,6-bisphosphate. Reaction R01068 (Cpin_3665, Cpin_2203), as in step 4 of module M00001.
Step 6: D-Fructose 1,6-bisphosphate => D-Fructose 6-phosphate. D-Fructose 1,6-bisphosphate + H2O <=> D-Fructose 6-phosphate + Orthophosphate (R00762, EC 3.1.3.11). Catalysed by fructose-1,6-bisphosphatase I: Cpin_3065.
Step 7: D-Fructose 6-phosphate + D-Glyceraldehyde 3-phosphate <=> D-Erythrose 4-phosphate + D-Xylulose 5-phosphate. Reaction R01067 (Cpin_0183, Cpin_0391), as in step 8 of module M00004.
Step 8: D-Erythrose 4-phosphate + Glycerone phosphate => Sedoheptulose 1,7-bisphosphate. Sedoheptulose 1,7-bisphosphate <=> Glycerone phosphate + D-Erythrose 4-phosphate (R01829, EC 4.1.2.13). Catalysed by fructose-bisphosphate aldolase, class II: Cpin_3665; fructose-bisphosphate aldolase, class I: Cpin_2203.
Step 9: From the product of step 7: D-Erythrose 4-phosphate + D-Fructose 6-phosphate <=> Sedoheptulose 7-phosphate + D-Glyceraldehyde 3-phosphate. Reaction R08575 (Cpin_1679), as in step 7 of module M00004.
Step 10: From the product of step 8: Sedoheptulose 1,7-bisphosphate => Sedoheptulose 7-phosphate. Reaction R01845. No gene is listed for this step.
Step 11: Sedoheptulose 7-phosphate + D-Glyceraldehyde 3-phosphate <=> D-Ribose 5-phosphate + D-Xylulose 5-phosphate. Reaction R01641 (Cpin_0183, Cpin_0391), as in step 6 of module M00004.
Step 12: D-Ribose 5-phosphate <=> D-Ribulose 5-phosphate. Reaction R01056 (Cpin_0762, Cpin_4587, Cpin_1019), as in step 5 of module M00004.
Step 13: From the product of step 11: D-Xylulose 5-phosphate <=> D-Ribulose 5-phosphate. Reaction R01529 (Cpin_5433), as in step 4 of module M00004.
Step 14: D-Ribulose 5-phosphate => D-Ribulose 1,5-bisphosphate. Reaction R01523. No gene is listed for this step.

[Reductive citrate cycle (Arnon-Buchanan cycle) (module M00173, partly present)]
Step 1: Acetyl-CoA <=> Pyruvate. 2 Reduced ferredoxin + Acetyl-CoA + CO2 + 2 H+ <=> 2 Oxidized ferredoxin + Pyruvate + CoA (R01196, EC 1.2.7.11). Catalysed by 2-oxoglutarate/2-oxoacid ferredoxin oxidoreductase subunit alpha: Cpin_1154; 2-oxoglutarate/2-oxoacid ferredoxin oxidoreductase subunit beta: Cpin_1031.
Step 2: Pyruvate => Phosphoenolpyruvate. ATP + Pyruvate + H2O <=> AMP + Phosphoenolpyruvate + Orthophosphate (R00199, EC 2.7.9.2). Catalysed by pyruvate, water dikinase: Cpin_0173.
Step 3: Phosphoenolpyruvate => Oxaloacetate. Orthophosphate + Oxaloacetate <=> H2O + Phosphoenolpyruvate + CO2 (R00345, EC 4.1.1.31). Catalysed by phosphoenolpyruvate carboxylase: Cpin_1471.
Step 4: Oxaloacetate <=> (S)-Malate. Reaction R00342 (Cpin_1656), as in step 10 of module M00009.
Step 5: (S)-Malate <=> Fumarate. Reaction R01082 (Cpin_0238), as in step 9 of module M00009.
Step 6: Fumarate <=> Succinate. Reaction R02164 (Cpin_6535, Cpin_6534, Cpin_6536), as in step 8 of module M00009.
Step 7: Succinate <=> Succinyl-CoA. Reaction R00405 (Cpin_1213, Cpin_6602), as in step 7 of module M00009.
Step 8: Succinyl-CoA <=> 2-Oxoglutarate. Reaction R01197 (Cpin_1154, Cpin_1031), as in the alternative to steps 4-5 of module M00009.
Step 9: 2-Oxoglutarate <=> Isocitrate. Reaction R00267 (Cpin_6591, Cpin_6592), as in step 3 of module M00009.
Step 10: Isocitrate => cis-Aconitate. Reaction R01900 (Cpin_2016, Cpin_2074), as in step 2 of module M00009.
Step 11: cis-Aconitate => Citrate. Reaction R01325 (Cpin_2016, Cpin_2074), as in step 2 of module M00009.
Step 12: Citrate => (3S)-Citryl-CoA. Reaction R01322. No gene is listed for this step.
Step 13: (3S)-Citryl-CoA => Oxaloacetate + Acetyl-CoA. Reaction R00354. No gene is listed for this step.

[Formaldehyde assimilation, serine pathway (module M00346, partly present)]
Step 1: Glycine => L-Serine. 5,10-Methylenetetrahydrofolate + Glycine + H2O <=> Tetrahydrofolate + L-Serine (R00945, EC 2.1.2.1). Catalysed by glycine hydroxymethyltransferase: Cpin_7293.
Step 2: L-Serine => Hydroxypyruvate. Reaction R00588. No gene is listed for this step.
Step 3: Hydroxypyruvate => D-Glycerate. Reaction R01388. No gene is listed for this step.
Step 4: D-Glycerate => 2-Phospho-D-glycerate. D-Glycerate + ATP <=> 2-Phospho-D-glycerate + ADP (R08572, EC 2.7.1.165). Catalysed by glycerate 2-kinase: Cpin_1502.
Step 5: 2-Phospho-D-glycerate <=> Phosphoenolpyruvate. Reaction R00658 (Cpin_1162), as in step 9 of module M00001.
Step 6: Phosphoenolpyruvate => Oxaloacetate. Reaction R00345 (Cpin_1471), as in step 3 of module M00173.
Step 7: Oxaloacetate <=> (S)-Malate. Reaction R00342 (Cpin_1656), as in step 10 of module M00009.
Step 8: (S)-Malate => L-Malyl-CoA. Reaction R01256. No gene is listed for this step.
Step 9: L-Malyl-CoA <=> Glyoxylate. Reaction R00473. No gene is listed for this step.
Step 10: Glyoxylate => Glycine. Reaction R00588. No gene is listed for this step.

[Semi-phosphorylative Entner-Doudoroff pathway, gluconate => glycerate-3P (module M00308, partly present)]
Step 1: D-Gluconic acid => 2-Dehydro-3-deoxy-D-gluconate. Reaction R01538. No gene is listed for this step.
Step 2: 2-Dehydro-3-deoxy-D-gluconate => 2-Dehydro-3-deoxy-6-phospho-D-gluconate. ATP + 2-Dehydro-3-deoxy-D-gluconate <=> ADP + 2-Dehydro-3-deoxy-6-phospho-D-gluconate (R01541, EC 2.7.1.45). Catalysed by 2-dehydro-3-deoxygluconokinase: Cpin_6831.
Step 3: 2-Dehydro-3-deoxy-6-phospho-D-gluconate <=> D-Glyceraldehyde 3-phosphate + Pyruvate (R05605, EC 4.1.2.14). Catalysed by 2-dehydro-3-deoxyphosphogluconate aldolase / (4S)-4-hydroxy-2-oxoglutarate aldolase: Cpin_6830.
Step 4: D-Glyceraldehyde 3-phosphate <=> 3-Phospho-D-glyceroyl phosphate. Reaction R01061 (Cpin_1397, Cpin_5513), as in step 6 of module M00001.
Step 5: 3-Phospho-D-glyceroyl phosphate <=> 3-Phospho-D-glycerate. Reaction R01512 (Cpin_1398), as in step 7 of module M00001.

[Propanoyl-CoA metabolism, propanoyl-CoA => succinyl-CoA (module M00741, partly present)]
Step 1: Propanoyl-CoA => (S)-Methylmalonyl-CoA. ATP + Propanoyl-CoA + HCO3- <=> ADP + Orthophosphate + (S)-Methylmalonyl-CoA (R01859, EC 6.4.1.3). Catalysed by propionyl-CoA carboxylase beta subunit: Cpin_2348.
Step 2: (S)-Methylmalonyl-CoA => (R)-Methylmalonyl-CoA. (R)-Methylmalonyl-CoA <=> (S)-Methylmalonyl-CoA (R02765, EC 5.1.99.1). Catalysed by methylmalonyl-CoA/ethylmalonyl-CoA epimerase: Cpin_0228.
Step 3: (R)-Methylmalonyl-CoA <=> Succinyl-CoA (R00833, EC 5.4.99.2). Catalysed by methylmalonyl-CoA mutase, N-terminal domain: Cpin_6260; methylmalonyl-CoA mutase, C-terminal domain: Cpin_0241.

[Serine biosynthesis, glycerate-3P => serine (module M00020, partly present)]
Step 1: 3-Phospho-D-glycerate => 3-Phosphonooxypyruvate. 3-Phospho-D-glycerate + NAD+ <=> 3-Phosphonooxypyruvate + NADH + H+ (R01513, EC 1.1.1.95). Catalysed by D-3-phosphoglycerate dehydrogenase / 2-oxoglutarate reductase: Cpin_1239, Cpin_3752.
Step 2: 3-Phosphonooxypyruvate => O-Phospho-L-serine. O-Phospho-L-serine + 2-Oxoglutarate <=> 3-Phosphonooxypyruvate + L-Glutamate (R04173, EC 2.6.1.52). Catalysed by phosphoserine aminotransferase: Cpin_1139.
Step 3: O-Phospho-L-serine => L-Serine. Reaction R00582. No gene is listed for this step.

[Further reactions]
- Acetyl-CoA => Malonyl-CoA. ATP + Acetyl-CoA + HCO3- <=> ADP + Orthophosphate + Malonyl-CoA (R00742, EC 6.4.1.2). Catalysed by acetyl-CoA carboxylase, biotin carboxylase subunit: Cpin_1521, Cpin_1660; acetyl-CoA carboxylase carboxyl transferase subunit alpha: Cpin_6634; acetyl-CoA carboxylase carboxyl transferase subunit beta: Cpin_3664; acetyl-CoA carboxylase biotin carboxyl carrier protein: Cpin_1659.
- Crotonoyl-CoA <=> (S)-3-Hydroxybutanoyl-CoA. (S)-3-Hydroxybutanoyl-CoA <=> Crotonoyl-CoA + H2O (R03026, EC 4.2.1.150). Catalysed by short-chain-enoyl-CoA hydratase: Cpin_0239.
- (S)-3-Hydroxybutanoyl-CoA <=> Acetoacetyl-CoA. (S)-3-Hydroxybutanoyl-CoA + NAD+ <=> Acetoacetyl-CoA + NADH + H+ (R01975, EC 1.1.1.35). Catalysed by 3-hydroxyacyl-CoA dehydrogenase: Cpin_7062.
- Acetoacetyl-CoA <=> Acetyl-CoA. 2 Acetyl-CoA <=> CoA + Acetoacetyl-CoA (R00238, EC 2.3.1.9). Catalysed by acetyl-CoA C-acetyltransferase: Cpin_6443.
- (2S)-Ethylmalonyl-CoA <=> (2R)-Ethylmalonyl-CoA (R09979, EC 5.1.99.1). Catalysed by methylmalonyl-CoA/ethylmalonyl-CoA epimerase: Cpin_0228.
- Hydrogen peroxide => Oxygen. 2 Hydrogen peroxide <=> Oxygen + 2 H2O (R00009, EC 1.11.1.6). Catalysed by catalase: Cpin_2389, Cpin_5844.
- Coenzyme M 7-mercaptoheptanoylthreonine-phosphate heterodisulfide => Coenzyme B + Coenzyme M. Coenzyme M 7-mercaptoheptanoylthreonine-phosphate heterodisulfide + Dihydromethanophenazine <=> Coenzyme B + Coenzyme M + Methanophenazine (R04540, EC 1.8.98.1). Catalysed by heterodisulfide reductase subunit D: Cpin_5887.
- Acetate <=> Acetyl phosphate. ATP + Acetate <=> ADP + Acetyl phosphate (R00315, EC 2.7.2.1). Catalysed by acetate kinase: Cpin_6386.
- Acetate => Acetyl-CoA. ATP + Acetate + CoA <=> AMP + Diphosphate + Acetyl-CoA (R00235, EC 6.2.1.1). Catalysed by acetyl-CoA synthetase: Cpin_0917.
- 10-Formyltetrahydrofolate => 5,10-Methenyltetrahydrofolate. 5,10-Methenyltetrahydrofolate + H2O <=> 10-Formyltetrahydrofolate + H+ (R01655, EC 3.5.4.9). Catalysed by methylenetetrahydrofolate dehydrogenase (NADP+) / methenyltetrahydrofolate cyclohydrolase: Cpin_6931.
- 5,10-Methenyltetrahydrofolate => 5,10-Methylenetetrahydrofolate. 5,10-Methylenetetrahydrofolate + NADP+ <=> 5,10-Methenyltetrahydrofolate + NADPH (R01220, EC 1.5.1.5). Catalysed by methylenetetrahydrofolate dehydrogenase (NADP+) / methenyltetrahydrofolate cyclohydrolase: Cpin_6931.
- 5,10-Methylenetetrahydrofolate => 5-Methyltetrahydrofolate. 5-Methyltetrahydrofolate + NAD+ <=> 5,10-Methylenetetrahydrofolate + NADH + H+ (R07168, EC 1.5.1.54). Catalysed by methylenetetrahydrofolate reductase (NADH): Cpin_0867.
- 3-Oxopropanoate => Acetyl-CoA. 3-Oxopropanoate + CoA + NAD+ <=> Acetyl-CoA + CO2 + NADH + H+ (R00705, EC 1.2.1.18, 1.2.1.27). Catalysed by malonate-semialdehyde dehydrogenase (acetylating) / methylmalonate-semialdehyde dehydrogenase: Cpin_3442.
- 3-Oxopropanoate => Acetyl-CoA. 3-Oxopropanoate + CoA + NADP+ <=> Acetyl-CoA + CO2 + NADPH + H+ (R00706, EC 1.2.1.18). Catalysed by malonate-semialdehyde dehydrogenase (acetylating) / methylmalonate-semialdehyde dehydrogenase: Cpin_3442.
- Oxaloacetate => Phosphoenolpyruvate. ATP + Oxaloacetate <=> ADP + Phosphoenolpyruvate + CO2 (R00341, EC 4.1.1.49). Catalysed by phosphoenolpyruvate carboxykinase (ATP): Cpin_6930.
- (S)-Malate <=> Pyruvate + CO2. (S)-Malate + NADP+ <=> Pyruvate + CO2 + NADPH + H+ (R00216, EC 1.1.1.40). Catalysed by malate dehydrogenase (oxaloacetate-decarboxylating)(NADP+): Cpin_1209.
- L-Serine => O-Acetyl-L-serine. L-Serine + Acetyl-CoA <=> O-Acetyl-L-serine + CoA (R00586, EC 2.3.1.30). Catalysed by serine O-acetyltransferase: Cpin_6439.
- D-Ribose 5-phosphate <=> 5-Phospho-alpha-D-ribose 1-diphosphate. ATP + D-Ribose 5-phosphate <=> AMP + 5-Phospho-alpha-D-ribose 1-diphosphate (R01049, EC 2.7.6.1). Catalysed by ribose-phosphate pyrophosphokinase: Cpin_0368, Cpin_1533.
- 2-Oxoglutarate <=> L-Glutamate. L-Glutamate + NADP+ + H2O <=> 2-Oxoglutarate + Ammonia + NADPH + H+ (R00248, EC 1.4.1.3). Catalysed by glutamate dehydrogenase (NAD(P)+): Cpin_1525.
- L-Glutamate => L-threo-3-Methylaspartate. L-threo-3-Methylaspartate <=> L-Glutamate (R00262, EC 5.4.99.1). Catalysed by methylaspartate mutase sigma subunit: Cpin_3405.
- (Z)-But-2-ene-1,2,3-tricarboxylate <=> (2S,3R)-3-Hydroxybutane-1,2,3-tricarboxylate. (2S,3R)-3-Hydroxybutane-1,2,3-tricarboxylate <=> (Z)-But-2-ene-1,2,3-tricarboxylate + H2O (R04425, EC 4.2.1.99). Catalysed by aconitate hydratase 2 / 2-methylisocitrate dehydratase: Cpin_2074; aconitate hydratase A / 2-methylisocitrate dehydratase: Cpin_2016.
- Pyruvate => Acetyl-CoA. Pyruvate + CoA + NAD+ <=> Acetyl-CoA + CO2 + NADH + H+ (R00209, EC 1.2.1.104). Catalysed by pyruvate dehydrogenase E1 component subunit alpha: Cpin_5455; pyruvate dehydrogenase E1 component subunit beta: Cpin_6441; dihydrolipoyl dehydrogenase: Cpin_6263, Cpin_7124; pyruvate dehydrogenase E2 component (dihydrolipoyllysine-residue acetyltransferase): Cpin_7085.
- (S)-3-Hydroxybutanoyl-CoA <=> Acetoacetyl-CoA. (S)-3-Hydroxybutanoyl-CoA + NADP+ <=> Acetoacetyl-CoA + NADPH + H+ (R01976, EC 1.1.1.157). Catalysed by 3-hydroxybutyryl-CoA dehydrogenase: Cpin_0691, Cpin_0943, Cpin_2224, Cpin_3411.
- D-Glyceraldehyde 3-phosphate => 3-Phospho-D-glycerate. D-Glyceraldehyde 3-phosphate + NADP+ + H2O <=> 3-Phospho-D-glycerate + NADPH + H+ (R01058, EC 1.2.1.9). Catalysed by glyceraldehyde-3-phosphate dehydrogenase (NADP+): Cpin_1289.
- 2-Oxoglutarate => Succinyl-CoA. 2-Oxoglutarate + CoA + NAD+ <=> Succinyl-CoA + CO2 + NADH + H+ (R08549, EC 1.2.1.105). Catalysed by 2-oxoglutarate dehydrogenase E1 component: Cpin_6126, Cpin_6840; dihydrolipoyl dehydrogenase: Cpin_6263, Cpin_7124; 2-oxoglutarate dehydrogenase E2 component (dihydrolipoamide succinyltransferase): Cpin_2331, Cpin_6839.
- alpha-D-Glucose 6-phosphate <=> beta-D-Fructose 6-phosphate (R02740, EC 5.3.1.9). Catalysed by glucose-6-phosphate isomerase: Cpin_5494.
- L-Serine => Ammonia + Pyruvate. L-Serine <=> Pyruvate + Ammonia (R00220, EC 4.3.1.17, 4.3.1.19). Catalysed by L-serine dehydratase: Cpin_6242; threonine dehydratase: Cpin_1924.
- D-Gluconic acid => 6-Phospho-D-gluconate. ATP + D-Gluconic acid <=> ADP + 6-Phospho-D-gluconate (R01737, EC 2.7.1.12). Catalysed by gluconokinase: Cpin_0820.
- Formaldehyde => Formate. S-(Hydroxymethyl)glutathione + NAD+ <=> S-Formylglutathione + NADH + H+ (R06983, EC 1.1.1.284). Catalysed by S-(hydroxymethyl)glutathione dehydrogenase / alcohol dehydrogenase: Cpin_5047.
- Links beta-D-Glucose and D-Glucono-1,5-lactone. beta-D-Glucose + NAD+ <=> D-Glucono-1,5-lactone + NADH + H+ (R01520, EC 1.1.1.47). Catalysed by glucose 1-dehydrogenase: Cpin_0947.
- D-Glucono-1,5-lactone => D-Gluconic acid. D-Glucono-1,5-lactone + H2O <=> D-Gluconic acid (R01519, EC 3.1.1.17). Catalysed by gluconolactonase: Cpin_0871, Cpin_6025.
- Links beta-D-Glucose and D-Glucono-1,5-lactone. beta-D-Glucose + NADP+ <=> D-Glucono-1,5-lactone + NADPH + H+ (R01521, EC 1.1.1.47). Catalysed by glucose 1-dehydrogenase: Cpin_0947.

[Modules complete in this genome]
- Formaldehyde assimilation, ribulose monophosphate pathway (M00345)
- Citrate cycle, first carbon oxidation, oxaloacetate => 2-oxoglutarate (M00010)
- Citrate cycle, second carbon oxidation, 2-oxoglutarate => oxaloacetate (M00011)
- Glycolysis, core module involving three-carbon compounds (M00002)
- Pentose phosphate pathway (Pentose phosphate cycle) (M00004)
- PRPP biosynthesis, ribose-5P => PRPP (M00005)
- Pentose phosphate pathway, oxidative phase, glucose-6P => ribulose-5P (M00006)
- Glycolysis (Embden-Meyerhof pathway), glucose => pyruvate (M00001)
- Pentose phosphate pathway, non-oxidative phase, fructose-6P => ribose-5P (M00007)
- Citrate cycle (TCA cycle, Krebs cycle) (M00009)
- Glycine cleavage system (M00621)
- Pentose phosphate pathway, archaea, fructose-6P => ribose-5P (M00580)
- CAM (Crassulacean acid metabolism), dark (M00168)
- Pyruvate oxidation, pyruvate => acetyl-CoA (M00307)
